Cardiolipin Biosynthesis CL(a-13:0/i-19:0/a-25:0/i-18:0)[rac] (SMP0467648)

Organism: Homo sapiens
Category: Metabolite Pathway / Metabolic

Description
Cardiolipin (CL) is an important component of the inner mitochondrial membrane where it constitutes about 20% of the total lipid composition. It is essential for the optimal function of numerous enzymes that are involved in mitochondrial energy metabolism (Wikipedia). Cardiolipin biosynthesis occurs mainly in the mitochondria, but there also exists an alternative synthesis route for CDP-diacylglycerol that takes place in the endoplasmic reticulum. This second route may supplement this pathway. All membrane-localized enzymes are coloured dark green in the image. First, dihydroxyacetone phosphate (or glycerone phosphate) from glycolysis is used by the cytosolic enzyme glycerol-3-phosphate dehydrogenase [NAD(+)] to synthesize sn-glycerol 3-phosphate. Second, the mitochondrial outer membrane enzyme glycerol-3-phosphate acyltransferase esterifies an acyl-group to the sn-1 position of sn-glycerol 3-phosphate to form 1-acyl-sn-glycerol 3-phosphate (lysophosphatidic acid or LPA). Third, the enzyme 1-acyl-sn-glycerol-3-phosphate acyltransferase converts LPA into phosphatidic acid (PA or 1,2-diacyl-sn-glycerol 3-phosphate) by esterifying an acyl-group to the sn-2 position of the glycerol backbone. PA is then transferred to the inner mitochondrial membrane to continue cardiolipin synthesis. Fourth, magnesium-dependent phosphatidate cytidylyltransferase catalyzes the conversion of PA into CDP-diacylglycerol. Fifth, CDP-diacylglycerol--glycerol-3-phosphate 3-phosphatidyltransferase synthesizes phosphatidylglycerophosphate (PGP). Sixth, phosphatidylglycerophosphatase and protein-tyrosine phosphatase dephosphorylates PGP to form phosphatidylglycerol (PG). Last, cardiolipin synthase catalyzes the synthesis of cardiolipin by transferring a phosphatidyl group from a second CDP-diacylglycerol to PG. It requires a divalent metal cation cofactor.

References
PMID 16678169, PMID 21173190, PMID 22409430, PMID 18238778, PMID 24549054, PMID 7772607, PMID 14702039, PMID 17974005